PlantCoreMetabolism v1.3.0 (Toepfer-Lab/cobramod): ureacycle
Organism: an organism or community that the file does not name
5 reactions.

1. RXN-13202:carbamoyl-phosphate synthetase I, EC 6.3.4.16
   1.8 ATP + 0.2 aATP + H2O + CARBON-DIOXIDE + NH3 => 0.4 aADP + Pi + 1.6 ADP + 2.8 H+ + CARBAMOYL-P  (plastid)

2. ORNCARBAMTRANSFER-RXN:Ornithine carbamoyltransferase, EC 2.1.3.3
   L-ORNITHINE + CARBAMOYL-P <=> H+ + Pi + L-CITRULLINE  (plastid)

3. ARGSUCCINSYN-RXN:argininosuccinate synthetase, EC 6.3.4.5
   L-ASPARTATE + 0.9 ATP + L-CITRULLINE + 0.1 aATP => 0.55 PPi + 0.45 bPPI + 1.55 H+ + AMP + L-ARGININO-SUCCINATE  (plastid)

4. ARGSUCCINLYA-RXN:Argininosuccinate lyase, EC 4.3.2.1
   L-ARGININO-SUCCINATE => 0.07 ARG + 0.93 L-Arginine + 0.07 H+ + Fumarate  (plastid)

5. ARGINASE-RXN:Arginase, EC 3.5.3.1
   L-Arginine + H2O => L-ORNITHINE + Urea  (mitochondrion)